Lactobacillus paracasei subsp. paracasei Lpp229 (Tjmoutinho/Lactobacillus): Glyoxylate and dicarboxylate metabolism
Organism: Lacticaseibacillus paracasei subsp. paracasei Lpp229
7 reactions and 10 genes.
The model file names no subsystems; reactions are grouped by the subsystem or pathway that their identifiers have in BiGG, VMH, KEGG or MetaCyc, so a group may be only a fragment of its pathway.

1. glycine synthase (rxn00908_c), EC 1.4.4.2, 1.8.1.4, 2.1.2.10
   NAD + Glycine + Tetrahydrofolate <-> NADH + CO2 + NH3 + 5-10-Methylenetetrahydrofolate  (cytosol)
   Genes: 1256197_._3_._peg_._529

2. 4-hydroxy-2-oxoglutarate glyoxylate-lyase (pyruvate-forming) (rxn00328_c), EC 4.1.3.16, 4.1.3.42
   4-Hydroxy-2-oxoglutarate <-> Pyruvate + Glyoxalate  (cytosol)
   Genes: ((1256197_._3_._peg_._1659 or 1256197_._3_._peg_._2818 or 1256197_._3_._peg_._2819) and 1256197_._3_._peg_._1659) or 1256197_._3_._peg_._1659

3. Glycolate:NADP+ oxidoreductase (rxn00324_c), EC 1.1.1.26, 1.1.1.79
   NADP + Glycolate <-> NADPH + Glyoxalate + H+  (cytosol)
   Genes: 1256197_._3_._peg_._2229 and 1256197_._3_._peg_._2229

4. Glycolate:NAD+ oxidoreductase (rxn00512_c), EC 1.1.1.26, 1.1.1.29, 1.1.99.14
   NAD + Glycolate <-> NADH + Glyoxalate + H+  (cytosol)
   Genes: (1256197_._3_._peg_._2229 and 1256197_._3_._peg_._2229) or 1256197_._3_._peg_._2229

5. 2-Phosphoglycolate phosphohydrolase (rxn00980_c), EC 3.1.3.18
   H2O + 2-Phosphoglycolate -> Phosphate + Glycolate  (cytosol)
   Genes: 1256197_._3_._peg_._384

6. hydroxypyruvate carboxy-lyase (glycolaldehyde-forming) (rxn01014_c), EC 4.1.1.40
   H+ + Hydroxypyruvate <-> CO2 + Glycolaldehyde  (cytosol)
   Genes: 1256197_._3_._peg_._670 or 1256197_._3_._peg_._671

7. glycolaldehyde:NAD+ oxidoreductase (rxn00979_c), EC 1.2.1.21
   H2O + NAD + Glycolaldehyde -> NADH + 2 H+ + Glycolate  (cytosol)
   Genes: 1256197_._3_._peg_._2131 or 1256197_._3_._peg_._706

Genes: 1256197_._3_._peg_._2229, 1256197_._3_._peg_._2131, 1256197_._3_._peg_._706, 1256197_._3_._peg_._529, 1256197_._3_._peg_._1659, 1256197_._3_._peg_._2818, 1256197_._3_._peg_._2819, 1256197_._3_._peg_._384, 1256197_._3_._peg_._670, 1256197_._3_._peg_._671